SvH1_transposed_filled_constrained (YahyaFarooqi/AntiGEM): Amino acids and related molecules
Organism: Bacillus subtilis subsp. subtilis str. 168
12 reactions and 12 genes.
The model file names no subsystems; reactions are grouped by the subsystem or pathway that their identifiers have in BiGG, VMH, KEGG or MetaCyc, so a group may be only a fragment of its pathway.

1. ATPL arginine N phosphotransferase, EC 2.7.3.3
   L-Arginine + ATP -> ADP + L Arginine phosphate + H+  (cytosol) Closed in the default model.

2. Tetrahydrodipicolinate acetyltransferase, EC 2.3.1.-, 2.3.1.89
   Acetyl-CoA + H2O + 2,3,4,5-Tetrahydrodipicolinate -> N Acetyl L 2 amino 6 oxopimelate + Coenzyme A  (cytosol)
   Genes: dapH [BSU14180]

3. Acetyl L L diaminopimelate aminotransferase
   N Acetyl L 2 amino 6 oxopimelate + L-Glutamate -> N6 Acetyl LL 2 6 diaminopimelate + 2-Oxoglutarate  (cytosol)
   Genes: dapX [BSU14000]

4. N6 acetyl LL 2 6 diaminoheptanedioate amidohydrolase
   N6 Acetyl LL 2 6 diaminopimelate + H2O -> LL-2,6-Diaminoheptanedioate + Acetate  (cytosol)
   Genes: dapI [BSU14190]

5. Imidazole glycerol 3 phosphate synthase, EC 4.1.3.-, 2.4.2.-
   L-Glutamine + 5-[(5-phospho-1-deoxyribulos-1-ylamino)methylideneamino]-1-(5-phosphoribosyl)imidazole-4-carboxamide -> 5-Amino-1-(5-Phospho-D-ribosyl)imidazole-4-carboxamide + D-erythro-1-(Imidazol-4-yl)glycerol 3-phosphate + L-Glutamate + 2 H+  (cytosol)
   Genes: hisF [BSU34870]

6. Imidazoleglycerol phosphate dehydratase, EC 4.2.1.19
   D-erythro-1-(Imidazol-4-yl)glycerol 3-phosphate + H+ -> H2O + 3-(Imidazol-4-yl)-2-oxopropyl phosphate  (cytosol)
   Genes: hisB [BSU34900]

7. Histidinol phosphate transaminase, EC 2.6.1.9
   L-Glutamate + 3-(Imidazol-4-yl)-2-oxopropyl phosphate -> 2-Oxoglutarate + H+ + L-Histidinol phosphate  (cytosol)
   Genes: hisH [BSU34890] or hisC [BSU22620]

8. Ornithine transacetylase, EC 2.3.1.35
   N2-Acetyl-L-ornithine + L-Glutamate -> N-Acetyl-L-glutamate + L Ornithine  (cytosol)
   Genes: argJ [BSU11200]

9. Ornithine carbamoyltransferase, EC 2.1.3.3
   Carbamoyl phosphate + L Ornithine -> L-Citrulline + H+ + Phosphate  (cytosol)
   Genes: argF [BSU11250]

10. Dihydroxy acid dehydratase  2 3 dihydroxy 3 methylpentanoate
   (R)-2,3-Dihydroxy-3-methylpentanoate -> R 2 Oxo 3 methylpentanoate + H2O  (cytosol)
   Genes: ilvD [BSU21870]

11. Isoleucine dehydrogenase, EC 1.4.1.20, 1.4.1.9
   R 2 Oxo 3 methylpentanoate + H+ + Nicotinamide adenine dinucleotide - reduced + Ammonium -> H2O + L-Isoleucine + Nicotinamide adenine dinucleotide  (cytosol)
   Genes: bcd [BSU24080]

12. Phosphoribosyl AMP cyclohydrolase, EC 3.5.4.19
   H2O + H+ + 1-(5-Phosphoribosyl)-AMP -> 1-(5-Phosphoribosyl)-5-[(5-phosphoribosylamino)methylideneamino]imidazole-4-carboxamide  (cytosol)
   Genes: hisIE [BSU34860]